Beta-alanine metabolism in Staphylococcus aureus M2
Subsystem of AGORA2 Staphylococcus aureus M2, a genome-scale metabolic model of Staphylococcus aureus M2, version 2.01. It holds 4 reactions and 3 genes.

reaction | equation | compartment | EC | gene rule | PMID
Aminobutyraldehyde Dehydrogenase | 4-Aminobutanal + H2O + NAD+ => 4-Aminobutanoate + 2 H+ + NADH | cytosol | 1.2.1.-, 1.2.1.19, 1.2.1.3 | C679_RS0107495 or C679_RS0104835 | -
4-Aminobutyraldehyde:nad[c]+ oxidoreductase | 4-Aminobutanal + H2O + NADP+ <=> 4-Aminobutanoate + 2 H+ + NADPH | cytosol | 1.2.1.3 | C679_RS0104835 or C679_RS0107495 | -
Aspartate 1-Decarboxylase | L-aspartate + H+ => beta-alanine + CO2 | cytosol | 4.1.1.11, 4.1.1.15 | 1233245.3.1274.peg | -
Beta-Aminopropion Aldehyde:NAD+ Oxidoreductase | beta-Aminopropion aldehyde + H2O + NAD+ => beta-alanine + 2 H+ + NADH | cytosol | - | C679_RS0107495 or C679_RS0104835 | -

Genes: C679_RS0107495, C679_RS0104835, 1233245.3.1274.peg